KBase model GCF_000734895.2: genome-scale metabolic model of Calothrix sp. 336/3

The model has 1120 reactions, 1066 metabolites and 814 genes. Metabolites by compartment: cytosol 972, extracellular space 94.
The model file names no subsystems; reactions are grouped by the subsystem or pathway that their identifiers have in BiGG, VMH, KEGG or MetaCyc, so a group may be only a fragment of its pathway.

Subsystems (reactions, genes):
- Reactions with no subsystem: 210, 216
- Exchange and demand reactions: 96, 0
- Transport: 55, 49
- Glycerophospholipid metabolism: 49, 15
- Purine metabolism: 46, 54
- Porphyrin and chlorophyll metabolism: 45, 45
- Pyrimidine metabolism: 39, 28
- Transport, Inner Membrane: 33, 30
- Fatty acid biosynthesis: 30, 27
- Arginine and proline metabolism: 20, 16
- Phenylalanine, tyrosine and tryptophan biosynthesis: 19, 21
- Glycolysis / Gluconeogenesis: 18, 26
- Ubiquinone and other terpenoid-quinone biosynthesis: 18, 16
- Glycine, serine and threonine metabolism: 18, 23
- Lipopolysaccharide biosynthesis: 18, 5
- Folate biosynthesis: 16, 23
- Alanine, aspartate and glutamate metabolism: 16, 21
- Oxidative Phosphorylation: 15, 24
- Cysteine and methionine metabolism: 14, 20
- Pentose phosphate pathway: 14, 17
- Terpenoid backbone biosynthesis: 13, 9
- Amino sugar and nucleotide sugar metabolism: 13, 18
- Nicotinate and nicotinamide metabolism: 12, 14
- Inorganic Ion Transport and Metabolism: 12, 32
- Fatty acid elongation: 11, 2
- Pantothenate and CoA biosynthesis: 11, 7
- Histidine metabolism: 11, 15
- Glyoxylate and dicarboxylate metabolism: 10, 11
- Lipopolysaccharide Biosynthesis / Recycling: 10, 0
- Riboflavin metabolism: 9, 7
- Valine, leucine and isoleucine biosynthesis: 9, 8
- Vitamin B6 metabolism: 8, 9
- Citrate cycle (TCA cycle): 8, 7
- Lysine biosynthesis: 8, 6
- Peptidoglycan biosynthesis: 7, 4
- One carbon pool by folate: 7, 5
- Pyruvate metabolism: 7, 11
- Fructose and mannose metabolism: 6, 7
- Streptomycin biosynthesis: 6, 9
- Thiamine metabolism: 6, 5
- Starch and sucrose metabolism: 6, 5
- Nitrogen metabolism: 6, 12
- Valine, leucine and isoleucine degradation: 6, 4
- Carbon fixation in photosynthetic organisms: 6, 12
- Cofactor and Prosthetic Group Biosynthesis: 5, 13
- Alternate Carbon Metabolism: 5, 5
- Propanoate metabolism: 5, 3
- Glutathione metabolism: 4, 6
- Glycerolipid metabolism: 4, 6
- Phenylalanine metabolism: 4, 5
- Sulfur metabolism: 4, 4
- beta-Alanine metabolism: 4, 7
- Carotenoid biosynthesis: 3, 1
- Methane metabolism: 3, 5
- Galactose metabolism: 3, 6
- D-Glutamine and D-glutamate metabolism: 3, 3
- Naphthalene degradation: 3, 1
- Taurine and hypotaurine metabolism: 2, 3
- Inositol phosphate metabolism: 2, 1
- Fatty Acid Degradation: 2, 2
- Tryptophan metabolism: 2, 2
- superpathway of chorismate metabolism: 2, 2
- Citric Acid Cycle: 2, 4
- Lipid A-core biosynthesis (E. coli K-12): 2, 1
- adenosylcobalamin biosynthesis II (aerobic): 2, 3
- D-Alanine metabolism: 2, 1
- Transport, extracellular: 2, 1
- aerobic respiration I (cytochrome c): 2, 8
- long-chain fatty acid activation: 2, 3
- Biotin metabolism: 2, 3
- Valine, leucine, and isoleucine metabolism: 2, 1
- Biosynthesis of siderophore group nonribosomal peptides: 1, 1
- (aminomethyl)phosphonate degradation: 1, 1
- Cysteine Metabolism: 1, 4
- Polycyclic aromatic hydrocarbon degradation: 1, 1
- Transport, Vacuolar: 1, 0
- Purine and Pyrimidine Biosynthesis: 1, 1
- poly(ribitol phosphate) wall teichoic acid biosynthesis I (B. subtilis): 1, 3
- Cyanoamino acid metabolism: 1, 1
- Vitamin B12 metabolism: 1, 1
- Butirosin and neomycin biosynthesis: 1, 1
- Teichoic acid biosynthesis: 1, 1
- superpathway of phospholipid biosynthesis I (bacteria): 1, 2
- Peptidoglycan Metabolism: 1, 1
- Transport, periplasmatic: 1, 1
- Lipoic acid metabolism: 1, 1
- superoxide radicals degradation: 1, 2
- Lysine degradation: 1, 0
- Dioxin degradation: 1, 1
- Oxidoreduction of electron transfer metabolites: 1, 8
- rubber biosynthesis: 1, 1
- Alanine and Aspartate Metabolism: 1, 1
- heterolactic fermentation: 1, 1
- ATP biosynthesis: 1, 6
- Butanoate metabolism: 1, 3
- ophiobolin F biosynthesis: 1, 1
- enterobacterial common antigen biosynthesis: 1, 1
- Quinone Biosynthesis: 1, 1
- Selenocompound metabolism: 1, 1
- Carbon fixation pathways in prokaryotes: 1, 4
- Channel-type facilitator: 1, 2
- Nucleotide Metabolism: 1, 2
- arsenic detoxification (mammals): 1, 1
- Aminobenzoate degradation: 1, 12
- superpathway of histidine, purine, and pyrimidine biosynthesis: 1, 1
- Transport, Outer Membrane Porin: 1, 1
- sedoheptulose bisphosphate bypass: 1, 1
- superpathway of purine nucleotides de novo biosynthesis II: 1, 1
- pentose phosphate pathway (oxidative branch) I: 1, 1
- Fatty acid activation: 1, 3
- L-isoleucine degradation I: 1, 0
- L-lysine biosynthesis I: 1, 0
- L-leucine degradation I: 1, 0
- Lipids: 1, 0
- superpathway of (Kdo)2-lipid A biosynthesis: 1, 0
- Fatty acid synthesis: 1, 0

Biomass reaction GramNegativeBiomass auto biomass: 35.5403 H2O + 40.1102 ATP + 0.00309647 NAD + 0.00309647 NADP + 0.00309647 CoA + 0.00309647 FAD + 0.00309647 Pyridoxal phosphate + 0.00309647 S-Adenosyl-L-methionine + 0.219088 L-Glutamate + 0.00309647 Heme + 0.00309647 Mn2+ + 0.50987 Glycine + 0.00309647 Zn2+ + 0.427934 L-Alanine + 0.135407 GTP + 0.285438 L-Lysine + 0.200831 L-Aspartate + 0.00309647 GSH + 0.00309647 Sulfate + 0.246697 L-Arginine + 0.0841036 CTP + 0.219088 L-Glutamine + 0.179456 L-Serine + 0.00309647 TPP + 0.00309647 Cu2+ + 0.127801 L-Methionine + 0.0908319 UTP + 0.00309647 Ca2+ + 0.0472019 L-Tryptophan + 0.154519 L-Phenylalanine + 0.120677 L-Tyrosine + 0.0761465 L-Cysteine + 0.00309647 Tetrahydrofolate + 0.00309647 Cl- + 0.375389 L-Leucine + 0.0188741 dATP + 0.00309647 Putrescine + 0.0792636 L-Histidine + 0.184355 L-Proline + 0.200831 L-Asparagine + 0.00309647 Co2+ + 0.352233 L-Valine + 0.211073 L-Threonine + 0.00309647 Calomide + 0.00309647 10-Formyltetrahydrofolate + 0.00309647 K+ + 0.00309647 Riboflavin + 0.0131702 dGTP + 0.00309647 Mg + 0.00309647 Spermidine + 0.241799 L-Isoleucine + 0.00309647 5-Methyltetrahydrofolate + 0.0131702 dCTP + 0.0188741 TTP + 0.00309647 Siroheme + 0.0250106 Bactoprenyl diphosphate + 0.00309647 Fe2+ + 0.00309647 fe3 + 0.00309647 ACP + 0.00309647 2-Demethylmenaquinone 8 + 0.0250106 core oligosaccharide lipid A + 0.00309647 Menaquinone 8 + 0.010648 phosphatidylethanolamine dioctadecanoyl + 0.010648 Phosphatidylglycerol dioctadecanoyl + 0.00309647 Ubiquinone-8 + 0.0250106 Peptidoglycan polymer (n subunits) + 0.010648 Diisoheptadecanoylphosphatidylethanolamine + 0.010648 Dianteisoheptadecanoylphosphatidylethanolamine + 0.010648 Diisoheptadecanoylphosphatidylglycerol + 0.010648 Dianteisoheptadecanoylphosphatidylglycerol + 0.010648 Stearoylcardiolipin (B. subtilis) + 0.010648 Isoheptadecanoylcardiolipin (B. subtilis) + 0.010648 Anteisoheptadecanoylcardiolipin (B. subtilis) + Protein biosynthesis + DNA replication + RNA transcription => 40 ADP + 39.9969 Phosphate + 0.484607 PPi + 40 H+ + 0.00309647 Dimethylbenzimidazole + 0.00309647 Cobinamide + Biomass + 0.00309647 apo-ACP + 0.0250106 Peptidoglycan polymer (n-1 subunits)